Pathway: Metabolic pathways - Saccharomonospora xinjiangensis (part 2 of 8)
KEGG pathway sacc01100
Organism: Saccharomonospora xinjiangensis (Prokaryotes > Bacteria > Actinomycetota > Saccharomonospora)
Projected from a reference pathway through KEGG orthologs, so not all of it need apply to this organism.

## Leucine degradation, leucine => acetoacetate + acetyl-CoA (module M00036, complete in this genome)
(4) Enzyme N6-(dihydrolipoyl)lysine <=> Enzyme N6-(lipoyl)lysine. Reaction R07618 (pdhD1, lpdC, pdhD2), as in step 6 of module M00009.
(5) From the product of step 3: 3-Methylbutanoyl-CoA <=> 3-Methylcrotonyl-CoA. 3-Methylbutanoyl-CoA + FAD <=> 3-Methylcrotonyl-CoA + FADH2 (R04095, EC 1.3.8.7). Catalysed by acyl-CoA dehydrogenase: mmgC3, bbsG, acdA3, acdA4.
(6) 3-Methylcrotonyl-CoA <=> 3-Methylglutaconyl-CoA. ATP + 3-Methylcrotonyl-CoA + HCO3- <=> ADP + Orthophosphate + 3-Methylglutaconyl-CoA (R04138, EC 6.4.1.4). Catalysed by 3-methylcrotonyl-CoA carboxylase alpha subunit: accA3 (EYD13_16920); 3-methylcrotonyl-CoA carboxylase beta subunit: EYD13_16925.
(7) 3-Methylglutaconyl-CoA <=> (S)-3-Hydroxy-3-methylglutaryl-CoA. (S)-3-Hydroxy-3-methylglutaryl-CoA <=> 3-Methylglutaconyl-CoA + H2O (R02085, EC 4.2.1.18). Catalysed by methylglutaconyl-CoA hydratase: caiD1 (EYD13_06945).
(8) (S)-3-Hydroxy-3-methylglutaryl-CoA <=> Acetoacetate. (S)-3-Hydroxy-3-methylglutaryl-CoA <=> Acetyl-CoA + Acetoacetate (R01360, EC 4.1.3.4). Catalysed by hydroxymethylglutaryl-CoA lyase: yngG (EYD13_03315).

## Gluconeogenesis, oxaloacetate => fructose-6P (module M00003, complete in this genome)
(1) Oxaloacetate <=> Phosphoenolpyruvate. GTP + Oxaloacetate <=> GDP + Phosphoenolpyruvate + CO2 (R00431, EC 4.1.1.32). Catalysed by phosphoenolpyruvate carboxykinase (GTP): pckG (EYD13_21645). Alternatively: ITP + Oxaloacetate <=> IDP + Phosphoenolpyruvate + CO2 (R00726, EC 4.1.1.32). Catalysed by phosphoenolpyruvate carboxykinase (GTP): pckG.
(2) Phosphoenolpyruvate <=> 2-Phospho-D-glycerate. Reaction R00658 (eno), as in step 9 of module M00001.
(3) 2-Phospho-D-glycerate <=> 3-Phospho-D-glycerate. Reaction R01518 (gpmA), as in step 8 of module M00001.
(4) 3-Phospho-D-glycerate <=> 3-Phospho-D-glyceroyl phosphate. Reaction R01512 (pgk), as in step 7 of module M00001.
(5) 3-Phospho-D-glyceroyl phosphate <=> D-Glyceraldehyde 3-phosphate. Reaction R01061 (gapA, gap2), as in step 6 of module M00001.
(6) D-Glyceraldehyde 3-phosphate <=> Glycerone phosphate. Reaction R01015 (tpiA), as in step 5 of module M00001.
(7) Glycerone phosphate + D-Glyceraldehyde 3-phosphate <=> D-Fructose 1,6-bisphosphate. Reaction R01068 (fba), as in step 4 of module M00001.
(8) D-Fructose 1,6-bisphosphate <=> D-Fructose 6-phosphate. D-Fructose 1,6-bisphosphate + H2O <=> D-Fructose 6-phosphate + Orthophosphate (R00762, EC 3.1.3.11). Catalysed by fructose-1,6-bisphosphatase II: glpX (EYD13_17475).

## C5 isoprenoid biosynthesis, non-mevalonate pathway (module M00096, complete in this genome)
(1) D-Glyceraldehyde 3-phosphate + Pyruvate <=> 1-Deoxy-D-xylulose 5-phosphate. Pyruvate + D-Glyceraldehyde 3-phosphate <=> 1-Deoxy-D-xylulose 5-phosphate + CO2 (R05636, EC 2.2.1.7). Catalysed by 1-deoxy-D-xylulose-5-phosphate synthase: dxs (EYD13_13480).
(2) 1-Deoxy-D-xylulose 5-phosphate <=> 2-C-Methyl-D-erythritol 4-phosphate. 2-C-Methyl-D-erythritol 4-phosphate + NADP+ <=> 1-Deoxy-D-xylulose 5-phosphate + NADPH + H+ (R05688, EC 1.1.1.267). Catalysed by 1-deoxy-D-xylulose-5-phosphate reductoisomerase: dxr (EYD13_05430).
(3) 2-C-Methyl-D-erythritol 4-phosphate <=> 4-(Cytidine 5'-diphospho)-2-C-methyl-D-erythritol. 2-C-Methyl-D-erythritol 4-phosphate + CTP <=> 4-(Cytidine 5'-diphospho)-2-C-methyl-D-erythritol + Diphosphate (R05633, EC 2.7.7.60). Catalysed by 2-C-methyl-D-erythritol 4-phosphate cytidylyltransferase: ispD1 (EYD13_05770), ispD2 (EYD13_19525).
(4) 4-(Cytidine 5'-diphospho)-2-C-methyl-D-erythritol <=> 2-Phospho-4-(cytidine 5'-diphospho)-2-C-methyl-D-erythritol. 4-(Cytidine 5'-diphospho)-2-C-methyl-D-erythritol + ATP <=> 2-Phospho-4-(cytidine 5'-diphospho)-2-C-methyl-D-erythritol + ADP (R05634, EC 2.7.1.148). Catalysed by 4-diphosphocytidyl-2-C-methyl-D-erythritol kinase: ispE (EYD13_18065).
(5) 2-Phospho-4-(cytidine 5'-diphospho)-2-C-methyl-D-erythritol <=> 2-C-Methyl-D-erythritol 2,4-cyclodiphosphate. 2-Phospho-4-(cytidine 5'-diphospho)-2-C-methyl-D-erythritol <=> 2-C-Methyl-D-erythritol 2,4-cyclodiphosphate + CMP (R05637, EC 4.6.1.12). Catalysed by 2-C-methyl-D-erythritol 2,4-cyclodiphosphate synthase: ispF (EYD13_19530).
(6) 2-C-Methyl-D-erythritol 2,4-cyclodiphosphate <=> 1-Hydroxy-2-methyl-2-butenyl 4-diphosphate. 2-C-Methyl-D-erythritol 2,4-cyclodiphosphate + 2 Reduced ferredoxin <=> 1-Hydroxy-2-methyl-2-butenyl 4-diphosphate + H2O + 2 Oxidized ferredoxin (R08689, EC 1.17.7.1). Catalysed by (E)-4-hydroxy-3-methylbut-2-enyl-diphosphate synthase: ispG (EYD13_05440). Alternatively: 1-Hydroxy-2-methyl-2-butenyl 4-diphosphate + H2O + Oxidized flavodoxin <=> 2-C-Methyl-D-erythritol 2,4-cyclodiphosphate + Reduced flavodoxin (R10859, EC 1.17.7.3). Catalysed by (E)-4-hydroxy-3-methylbut-2-enyl-diphosphate synthase: ispG.
(7) 1-Hydroxy-2-methyl-2-butenyl 4-diphosphate <=> Isopentenyl diphosphate. 1-Hydroxy-2-methyl-2-butenyl 4-diphosphate + 2 Reduced ferredoxin + 2 H+ <=> Isopentenyl diphosphate + 2 Oxidized ferredoxin + H2O (R05884, EC 1.17.7.4). Catalysed by 4-hydroxy-3-methylbut-2-en-1-yl diphosphate reductase: ispH (EYD13_17455).
(8) Isopentenyl diphosphate <=> Dimethylallyl diphosphate (R01123, EC 5.3.3.2). Catalysed by isopentenyl-diphosphate Delta-isomerase: idi (EYD13_20795).

## Heme biosynthesis, bacteria, glutamyl-tRNA => coproporphyrin III => heme (module M00926, complete in this genome)
(1) L-Glutamyl-tRNA(Glu) <=> (S)-4-Amino-5-oxopentanoate. L-Glutamyl-tRNA(Glu) + NADPH + H+ <=> (S)-4-Amino-5-oxopentanoate + tRNA(Glu) + NADP+ (R04109, EC 1.2.1.70). Catalysed by glutamyl-tRNA reductase: hemA (EYD13_01650).
(2) (S)-4-Amino-5-oxopentanoate <=> 5-Aminolevulinate. 5-Aminolevulinate <=> (S)-4-Amino-5-oxopentanoate (R02272, EC 5.4.3.8). Catalysed by glutamate-1-semialdehyde 2,1-aminomutase: hemL (EYD13_01685).
(3) 5-Aminolevulinate <=> Porphobilinogen. 2 5-Aminolevulinate <=> Porphobilinogen + 2 H2O (R00036, EC 4.2.1.24). Catalysed by porphobilinogen synthase: hemB (EYD13_01665).
(4) Porphobilinogen <=> Hydroxymethylbilane. 4 Porphobilinogen + H2O <=> Hydroxymethylbilane + 4 Ammonia (R00084, EC 2.5.1.61). Catalysed by hydroxymethylbilane synthase: hemC (EYD13_01655).
(5) Hydroxymethylbilane <=> Uroporphyrinogen III. Hydroxymethylbilane <=> Uroporphyrinogen III + H2O (R03165, EC 4.2.1.75). Catalysed by uroporphyrinogen III methyltransferase / synthase: cysG (EYD13_01660).
(6) Uroporphyrinogen III <=> Coproporphyrinogen III. Uroporphyrinogen III <=> Coproporphyrinogen III + 4 CO2 (R03197, EC 4.1.1.37). Catalysed by uroporphyrinogen decarboxylase: hemE (EYD13_13450).
(7) Coproporphyrinogen III <=> Coproporphyrin III. Coproporphyrinogen III + 3 Oxygen <=> Coproporphyrin III + 3 Hydrogen peroxide (R04178, EC 1.3.3.15). Catalysed by protoporphyrinogen/coproporphyrinogen III oxidase: hemY2 (EYD13_13445).
(8) Coproporphyrin III <=> Fe-coproporphyrin III. Fe-coproporphyrin III + 2 H+ <=> Coproporphyrin III + Fe2+ (R11329, EC 4.99.1.9). Catalysed by protoporphyrin/coproporphyrin ferrochelatase: hemH (EYD13_12420).
(9) Fe-coproporphyrin III <=> Heme. Fe-coproporphyrin III + 2 Hydrogen peroxide <=> Heme + 2 CO2 + 4 H2O (R11522, EC 1.3.98.5). Catalysed by hydrogen peroxide-dependent heme synthase: cld (EYD13_13440).

## Deoxyribonucleotide biosynthesis, ADP/GDP/CDP/UDP => dATP/dGTP/dCTP/dUTP (module M00053, complete in this genome)
(1) ADP <=> dADP. dADP + Thioredoxin disulfide + H2O <=> Thioredoxin + ADP (R02017, EC 1.17.4.1). Catalysed by ribonucleoside-diphosphate reductase alpha chain: nrdA (EYD13_09315), nrdJ (EYD13_15110); ribonucleoside-diphosphate reductase beta chain: nrdB1 (EYD13_09310), nrdB2 (EYD13_18885).
(2) dADP <=> dATP. ATP + dADP <=> ADP + dATP (R01137, EC 2.7.4.6). Catalysed by nucleoside-diphosphate kinase: ndk (EYD13_06780).
(3) New starting compound: GDP <=> dGDP. dGDP + Thioredoxin disulfide + H2O <=> GDP + Thioredoxin (R02019, EC 1.17.4.1). Catalysed by ribonucleoside-diphosphate reductase alpha chain: nrdA, nrdJ; ribonucleoside-diphosphate reductase beta chain: nrdB1, nrdB2.
(4) dGDP <=> dGTP. ATP + dGDP <=> ADP + dGTP (R01857, EC 2.7.4.6). Catalysed by nucleoside-diphosphate kinase: ndk.
(5) New starting compound: CDP <=> dCDP. dCDP + Thioredoxin disulfide + H2O <=> Thioredoxin + CDP (R02024, EC 1.17.4.1). Catalysed by ribonucleoside-diphosphate reductase alpha chain: nrdA, nrdJ; ribonucleoside-diphosphate reductase beta chain: nrdB1, nrdB2.
(6) dCDP <=> dCTP. ATP + dCDP <=> ADP + dCTP (R02326, EC 2.7.4.6). Catalysed by nucleoside-diphosphate kinase: ndk.
(7) New starting compound: UDP <=> dUDP. dUDP + Thioredoxin disulfide + H2O <=> Thioredoxin + UDP (R02018, EC 1.17.4.1). Catalysed by ribonucleoside-diphosphate reductase alpha chain: nrdA, nrdJ; ribonucleoside-diphosphate reductase beta chain: nrdB1, nrdB2.
(8) dUDP <=> dUTP. ATP + dUDP <=> ADP + dUTP (R02331, EC 2.7.4.6). Catalysed by nucleoside-diphosphate kinase: ndk.

## Siroheme biosynthesis, glutamyl-tRNA => siroheme (module M00846, complete in this genome)
(1) L-Glutamyl-tRNA(Glu) <=> (S)-4-Amino-5-oxopentanoate. Reaction R04109 (hemA), as in step 1 of module M00926.
(2) (S)-4-Amino-5-oxopentanoate <=> 5-Aminolevulinate. Reaction R02272 (hemL), as in step 2 of module M00926.
(3) 5-Aminolevulinate <=> Porphobilinogen. Reaction R00036 (hemB), as in step 3 of module M00926.
(4) Porphobilinogen <=> Hydroxymethylbilane. Reaction R00084 (hemC), as in step 4 of module M00926.
(5) Hydroxymethylbilane <=> Uroporphyrinogen III. Reaction R03165 (cysG), as in step 5 of module M00926.
(6) Uroporphyrinogen III <=> Precorrin 2. 2 S-Adenosyl-L-methionine + Uroporphyrinogen III <=> 2 S-Adenosyl-L-homocysteine + Precorrin 2 (R03194, EC 2.1.1.107). Catalysed by uroporphyrin-III C-methyltransferase / precorrin-2 dehydrogenase / sirohydrochlorin ferrochelatase: sumT (EYD13_12615); uroporphyrinogen III methyltransferase / synthase: cysG.
(7) Precorrin 2 <=> Sirohydrochlorin. Precorrin 2 + NAD+ <=> Sirohydrochlorin + NADH + H+ (R03947, EC 1.3.1.76). Catalysed by uroporphyrin-III C-methyltransferase / precorrin-2 dehydrogenase / sirohydrochlorin ferrochelatase: sumT.
(8) Sirohydrochlorin <=> Siroheme. Siroheme + 2 H+ <=> Fe2+ + Sirohydrochlorin (R02864, EC 4.99.1.4). Catalysed by uroporphyrin-III C-methyltransferase / precorrin-2 dehydrogenase / sirohydrochlorin ferrochelatase: sumT.

## UDP-MurNAc biosynthesis, Fru-6P => UDP-MurNAc (module M00995, complete in this genome)
(1) D-Fructose 6-phosphate <=> D-Glucosamine 6-phosphate. L-Glutamine + D-Fructose 6-phosphate <=> L-Glutamate + D-Glucosamine 6-phosphate (R00768, EC 2.6.1.16). Catalysed by glutamine---fructose-6-phosphate transaminase (isomerizing): glmS1 (EYD13_02525), glmS2 (EYD13_19240).
(2) D-Glucosamine 6-phosphate <=> alpha-D-Glucosamine 1-phosphate. alpha-D-Glucosamine 1-phosphate <=> D-Glucosamine 6-phosphate (R02060, EC 5.4.2.10). Catalysed by phosphoglucosamine mutase: glmM (EYD13_02500).
(3) alpha-D-Glucosamine 1-phosphate <=> N-Acetyl-alpha-D-glucosamine 1-phosphate. Acetyl-CoA + alpha-D-Glucosamine 1-phosphate <=> CoA + N-Acetyl-alpha-D-glucosamine 1-phosphate (R05332, EC 2.3.1.157). Catalysed by bifunctional UDP-N-acetylglucosamine pyrophosphorylase / glucosamine-1-phosphate N-acetyltransferase: glmU (EYD13_18025).
(4) N-Acetyl-alpha-D-glucosamine 1-phosphate <=> UDP-N-acetyl-alpha-D-glucosamine. UTP + N-Acetyl-alpha-D-glucosamine 1-phosphate <=> Diphosphate + UDP-N-acetyl-alpha-D-glucosamine (R00416, EC 2.7.7.23). Catalysed by bifunctional UDP-N-acetylglucosamine pyrophosphorylase / glucosamine-1-phosphate N-acetyltransferase: glmU.
(5) UDP-N-acetyl-alpha-D-glucosamine <=> UDP-N-acetyl-3-(1-carboxyvinyl)-D-glucosamine. Phosphoenolpyruvate + UDP-N-acetyl-alpha-D-glucosamine <=> UDP-N-acetyl-3-(1-carboxyvinyl)-D-glucosamine + Orthophosphate (R00660, EC 2.5.1.7). Catalysed by UDP-N-acetylglucosamine 1-carboxyvinyltransferase: murA (EYD13_16305).
(6) UDP-N-acetyl-3-(1-carboxyvinyl)-D-glucosamine <=> UDP-N-acetylmuramate. UDP-N-acetylmuramate + NAD+ <=> UDP-N-acetyl-3-(1-carboxyvinyl)-D-glucosamine + NADH + H+ (R03191, EC 1.3.1.98). Catalysed by UDP-N-acetylmuramate dehydrogenase: murB (EYD13_01525). Alternatively: UDP-N-acetylmuramate + NADP+ <=> UDP-N-acetyl-3-(1-carboxyvinyl)-D-glucosamine + NADPH + H+ (R03192, EC 1.3.1.98). Catalysed by UDP-N-acetylmuramate dehydrogenase: murB.

## Glyoxylate cycle (module M00012, complete in this genome)
(1) Acetyl-CoA + Oxaloacetate <=> Citrate. Reaction R00351 (gltA2, citA), as in step 1 of module M00009.
(2) Citrate <=> cis-Aconitate. Reaction R01325 (acnA), as in step 2 of module M00009.
(3) cis-Aconitate <=> Isocitrate. Reaction R01900 (acnA), as in step 2 of module M00009.
(4) Isocitrate <=> Glyoxylate. Isocitrate <=> Succinate + Glyoxylate (R00479, EC 4.1.3.1). Catalysed by isocitrate/methylisocitrate lyase: icl (EYD13_15565).
(5) Acetyl-CoA + Glyoxylate <=> (S)-Malate. (S)-Malate + CoA <=> Acetyl-CoA + H2O + Glyoxylate (R00472, EC 2.3.3.9). Catalysed by malate synthase: aceB1 (EYD13_05245), aceB2 (EYD13_15560).
(6) (S)-Malate <=> Oxaloacetate. Reaction R00342 (mdh), as in step 10 of module M00009.

## Threonine biosynthesis, aspartate => homoserine => threonine (module M00018, complete in this genome)
(1) L-Aspartate <=> 4-Phospho-L-aspartate. Reaction R00480 (ask), as in step 1 of module M00016.
(2) 4-Phospho-L-aspartate <=> L-Aspartate 4-semialdehyde. Reaction R02291 (asd), as in step 2 of module M00016.
(3) L-Aspartate 4-semialdehyde <=> L-Homoserine. L-Homoserine + NAD+ <=> L-Aspartate 4-semialdehyde + NADH + H+ (R01773, EC 1.1.1.3). Catalysed by homoserine dehydrogenase: hom (EYD13_16545). Alternatively: L-Homoserine + NADP+ <=> L-Aspartate 4-semialdehyde + NADPH + H+ (R01775, EC 1.1.1.3). Catalysed by homoserine dehydrogenase: hom.
(4) L-Homoserine <=> O-Phospho-L-homoserine. ATP + L-Homoserine <=> ADP + O-Phospho-L-homoserine (R01771, EC 2.7.1.39). Catalysed by homoserine kinase: thrB (EYD13_16535).
(5) O-Phospho-L-homoserine <=> L-Threonine. O-Phospho-L-homoserine + H2O <=> L-Threonine + Orthophosphate (R01466, EC 4.2.3.1). Catalysed by threonine synthase: thrC1 (EYD13_04310), thrC2 (EYD13_06890), thrC3 (EYD13_16540).

## Lycopene biosynthesis, geranylgeranyl-PP => lycopene (module M00097, complete in this genome)
(1) Geranylgeranyl diphosphate <=> Prephytoene diphosphate. 2 Geranylgeranyl diphosphate <=> Diphosphate + Prephytoene diphosphate (R02065, EC 2.5.1.32). Catalysed by 15-cis-phytoene synthase: crtB1 (EYD13_09030), crtB2 (EYD13_12870).
(2) Prephytoene diphosphate <=> 15-cis-Phytoene. Prephytoene diphosphate <=> Diphosphate + 15-cis-Phytoene (R04218, EC 2.5.1.32). Catalysed by 15-cis-phytoene synthase: crtB1, crtB2.
(3) 15-cis-Phytoene <=> 15,9'-dicis-Phytofluene. Reaction R09653. No gene is listed for this step.
(4) 15,9'-dicis-Phytofluene <=> 9,15,9'-tricis-zeta-Carotene. Reaction R09654. No gene is listed for this step.
(5) 9,15,9'-tricis-zeta-Carotene <=> 9,9'-dicis-zeta-Carotene. Reaction R09655. No gene is listed for this step.
(6) 9,9'-dicis-zeta-Carotene <=> 7,9,9'-tricis-Neurosporene. Reaction R09656. No gene is listed for this step.
(7) 7,9,9'-tricis-Neurosporene <=> 7,9,7',9'-tetracis-Lycopene. Reaction R09658. No gene is listed for this step.
(8) 7,9,7',9'-tetracis-Lycopene <=> Lycopene. Reaction R07512. No gene is listed for this step.
(9) From the product of step 2: 15-cis-Phytoene <=> all-trans-Phytofluene. 15-cis-Phytoene + Acceptor <=> all-trans-Phytofluene + Reduced acceptor (R09692, EC 1.3.99.28, 1.3.99.29, 1.3.99.31). Catalysed by phytoene desaturase: carA2 (EYD13_15305).
(10) all-trans-Phytofluene <=> all-trans-zeta-Carotene. all-trans-Phytofluene + Acceptor <=> all-trans-zeta-Carotene + Reduced acceptor (R04787, EC 1.3.99.28, 1.3.99.29, 1.3.99.31). Catalysed by phytoene desaturase: carA2.
(11) all-trans-zeta-Carotene <=> all-trans-Neurosporene. all-trans-zeta-Carotene + Reduced acceptor + Oxygen <=> all-trans-Neurosporene + 2 H2O + Acceptor (R04798, EC 1.3.99.26, 1.3.99.28, 1.3.99.31). Catalysed by phytoene desaturase: carA2.
(12) all-trans-Neurosporene <=> Lycopene. all-trans-Neurosporene + Reduced acceptor + Oxygen <=> Lycopene + Acceptor + 2 H2O (R04800, EC 1.3.99.26, 1.3.99.31). Catalysed by phytoene desaturase: carA2.

## Pyrimidine deoxyribonucleotide biosynthesis, UDP => dTTP (module M00938, complete in this genome)
(1) UDP <=> dUDP. Reaction R02018 (nrdA, nrdJ, nrdB1, nrdB2), as in step 7 of module M00053.
(2) dUDP <=> dUTP. Reaction R02331 (ndk), as in step 8 of module M00053.
(3) dUTP <=> dUMP. dUTP + H2O <=> dUMP + Diphosphate (R02100, EC 3.6.1.23). Catalysed by dUTP diphosphatase: dut (EYD13_13555).
(4) dUMP <=> dTMP. 5,10-Methylenetetrahydrofolate + dUMP + NADPH + H+ <=> Tetrahydrofolate + dTMP + NADP+ (R06613, EC 2.1.1.148). Catalysed by thymidylate synthase (FAD): thyX (EYD13_14075).
(5) dTMP <=> dTDP. ATP + dTMP <=> ADP + dTDP (R02094, EC 2.7.4.9). Catalysed by dTMP kinase: tmk1 (EYD13_17180), tmk2 (EYD13_19855).
(6) dTDP <=> dTTP. ATP + dTDP <=> ADP + dTTP (R02093, EC 2.7.4.6). Catalysed by nucleoside-diphosphate kinase: ndk.

## Ornithine-ammonia cycle (module M00978, complete in this genome)
(1) Ammonia <=> L-Glutamine. ATP + L-Glutamate + Ammonia <=> ADP + Orthophosphate + L-Glutamine (R00253, EC 6.3.1.2). Catalysed by glutamine synthetase: glnA1 (EYD13_04070), glnA2 (EYD13_04115).
(2) L-Glutamine <=> Carbamoyl phosphate. 2 ATP + L-Glutamine + HCO3- + H2O <=> 2 ADP + Orthophosphate + L-Glutamate + Carbamoyl phosphate (R00575, EC 6.3.5.5). Catalysed by carbamoyl-phosphate synthase large subunit: carB (EYD13_08845); carbamoyl-phosphate synthase small subunit: carA1 (EYD13_08840).
(3) Carbamoyl phosphate <=> L-Citrulline. Carbamoyl phosphate + L-Ornithine <=> Orthophosphate + L-Citrulline (R01398, EC 2.1.3.3). Catalysed by ornithine carbamoyltransferase: argF (EYD13_14245).
(4) L-Citrulline <=> N-(L-Arginino)succinate. ATP + L-Citrulline + L-Aspartate <=> AMP + Diphosphate + N-(L-Arginino)succinate (R01954, EC 6.3.4.5). Catalysed by argininosuccinate synthase: argG (EYD13_14235).
(5) N-(L-Arginino)succinate <=> L-Arginine. N-(L-Arginino)succinate <=> Fumarate + L-Arginine (R01086, EC 4.3.2.1). Catalysed by argininosuccinate lyase: argH (EYD13_14230).
(6) L-Arginine <=> CO2 + Ammonia. L-Arginine + 2 H2O <=> L-Ornithine + CO2 + 2 Ammonia (R13308, EC 3.5.3.27). Catalysed by arginine dihydrolase: EYD13_01905.

## Ornithine biosynthesis, glutamate => ornithine (module M00028, complete in this genome)
(1) L-Glutamate <=> N-Acetyl-L-glutamate. Acetyl-CoA + L-Glutamate <=> CoA + N-Acetyl-L-glutamate (R00259, EC 2.3.1.1). Catalysed by amino-acid N-acetyltransferase: argA (EYD13_14025); glutamate N-acetyltransferase / amino-acid N-acetyltransferase: argJ (EYD13_14260).
(2) N-Acetyl-L-glutamate <=> N-Acetyl-L-glutamate 5-phosphate. ATP + N-Acetyl-L-glutamate <=> ADP + N-Acetyl-L-glutamate 5-phosphate (R02649, EC 2.7.2.8). Catalysed by acetylglutamate kinase: argB (EYD13_14255).
(3) N-Acetyl-L-glutamate 5-phosphate <=> N-Acetyl-L-glutamate 5-semialdehyde. N-Acetyl-L-glutamate 5-semialdehyde + Orthophosphate + NADP+ <=> N-Acetyl-L-glutamate 5-phosphate + NADPH + H+ (R03443, EC 1.2.1.38). Catalysed by N-acetyl-gamma-glutamyl-phosphate reductase: argC (EYD13_14265).
(4) N-Acetyl-L-glutamate 5-semialdehyde <=> N-Acetylornithine. N-Acetylornithine + 2-Oxoglutarate <=> N-Acetyl-L-glutamate 5-semialdehyde + L-Glutamate (R02283, EC 2.6.1.11). Catalysed by acetylornithine/N-succinyldiaminopimelate aminotransferase: argD.
(5) N-Acetylornithine <=> L-Ornithine. N-Acetylornithine + L-Glutamate <=> L-Ornithine + N-Acetyl-L-glutamate (R02282, EC 2.3.1.35). Catalysed by glutamate N-acetyltransferase / amino-acid N-acetyltransferase: argJ.

## Guanine ribonucleotide biosynthesis, IMP => GDP,GTP (module M00050, complete in this genome)
(1) IMP <=> Xanthosine 5'-phosphate. IMP + NAD+ + H2O <=> Xanthosine 5'-phosphate + NADH + H+ (R01130, EC 1.1.1.205). Catalysed by IMP dehydrogenase: guaB1 (EYD13_02640), EYD13_02645.
(2) Xanthosine 5'-phosphate <=> GMP. ATP + Xanthosine 5'-phosphate + Ammonia <=> AMP + Diphosphate + GMP (R01230, EC 6.3.5.2). Catalysed by GMP synthase (glutamine-hydrolysing): guaA1 (EYD13_02660). Alternatively: ATP + Xanthosine 5'-phosphate + L-Glutamine + H2O <=> AMP + Diphosphate + GMP + L-Glutamate (R01231, EC 6.3.5.2). Catalysed by GMP synthase (glutamine-hydrolysing): guaA1.
(3) GMP <=> GDP. ATP + GMP <=> ADP + GDP (R00332, EC 2.7.4.8). Catalysed by guanylate kinase: gmk (EYD13_08860).
(4) GDP <=> GTP. ATP + GDP <=> ADP + GTP (R00330, EC 2.7.4.6). Catalysed by nucleoside-diphosphate kinase: ndk.

## Pyrimidine ribonucleotide biosynthesis, UMP => UDP/UTP,CDP/CTP (module M00052, complete in this genome)
(1) UMP <=> UDP. ATP + UMP <=> ADP + UDP (R00158, EC 2.7.4.22). Catalysed by uridylate kinase: pyrH (EYD13_05395).
(2) UDP <=> UTP. ATP + UDP <=> ADP + UTP (R00156, EC 2.7.4.6). Catalysed by nucleoside-diphosphate kinase: ndk.
(3) UTP <=> CTP. ATP + UTP + Ammonia <=> ADP + Orthophosphate + CTP (R00571, EC 6.3.4.2). Catalysed by CTP synthase: pyrG (EYD13_14150). Alternatively: ATP + UTP + L-Glutamine + H2O <=> ADP + Orthophosphate + CTP + L-Glutamate (R00573, EC 6.3.4.2). Catalysed by CTP synthase: pyrG.
(4) CTP <=> CDP. ATP + CDP <=> ADP + CTP (R00570, EC 2.7.4.6). Catalysed by nucleoside-diphosphate kinase: ndk.

## Ectoine biosynthesis, aspartate => ectoine (module M00033, complete in this genome)
(1) L-Aspartate <=> 4-Phospho-L-aspartate. Reaction R00480 (ask), as in step 1 of module M00016.
(2) 4-Phospho-L-aspartate <=> L-Aspartate 4-semialdehyde. Reaction R02291 (asd), as in step 2 of module M00016.
(3) L-Aspartate 4-semialdehyde <=> L-2,4-Diaminobutanoate. L-Glutamate + L-Aspartate 4-semialdehyde <=> 2-Oxoglutarate + L-2,4-Diaminobutanoate (R06977, EC 2.6.1.76). Catalysed by diaminobutyrate-2-oxoglutarate transaminase: ectB (EYD13_19300).
(4) L-2,4-Diaminobutanoate <=> N(gamma)-Acetyldiaminobutyrate. L-2,4-Diaminobutanoate + Acetyl-CoA <=> N(gamma)-Acetyldiaminobutyrate + CoA (R06978, EC 2.3.1.178). Catalysed by L-2,4-diaminobutyric acid acetyltransferase: ectA (EYD13_19305).
(5) N(gamma)-Acetyldiaminobutyrate <=> Ectoine. N(gamma)-Acetyldiaminobutyrate <=> H2O + Ectoine (R06979, EC 4.2.1.108). Catalysed by L-ectoine synthase: ectC (EYD13_19295).

## NAD biosynthesis, aspartate => quinolinate => NAD (module M00115, complete in this genome)
(1) L-Aspartate <=> Iminoaspartate. L-Aspartate + Oxygen <=> Iminoaspartate + Hydrogen peroxide (R00481, EC 1.4.3.16). Catalysed by L-aspartate oxidase: nadB (EYD13_05930).
(2) Iminoaspartate <=> Quinolinate. Quinolinate + 2 H2O + Orthophosphate <=> Iminoaspartate + Glycerone phosphate (R04292, EC 2.5.1.72). Catalysed by quinolinate synthase: nadA (EYD13_05925).
(3) Quinolinate <=> Nicotinate D-ribonucleotide. Nicotinate D-ribonucleotide + Diphosphate + CO2 <=> Quinolinate + 5-Phospho-alpha-D-ribose 1-diphosphate (R03348, EC 2.4.2.19). Catalysed by nicotinate-nucleotide pyrophosphorylase (carboxylating): nadC (EYD13_05935).
(4) Nicotinate D-ribonucleotide <=> Deamino-NAD+. ATP + Nicotinate D-ribonucleotide <=> Diphosphate + Deamino-NAD+ (R03005, EC 2.7.7.18). Catalysed by nicotinate-nucleotide adenylyltransferase: nadD (EYD13_06855).
(5) Deamino-NAD+ <=> NAD+. ATP + Deamino-NAD+ + L-Glutamine + H2O <=> AMP + Diphosphate + NAD+ + L-Glutamate (R00257, EC 6.3.5.1). Catalysed by NAD+ synthase (glutamine-hydrolysing): nadE (EYD13_04050).

## Coenzyme A biosynthesis, pantothenate => CoA (module M00120, complete in this genome)
(1) Pantothenate <=> D-4'-Phosphopantothenate. ATP + Pantothenate <=> ADP + D-4'-Phosphopantothenate (R03018, EC 2.7.1.33). Catalysed by type I pantothenate kinase: coaA (EYD13_00665); type III pantothenate kinase: coaX (EYD13_19720).
(2) D-4'-Phosphopantothenate <=> (R)-4'-Phosphopantothenoyl-L-cysteine. CTP + D-4'-Phosphopantothenate + L-Cysteine <=> CMP + Diphosphate + (R)-4'-Phosphopantothenoyl-L-cysteine (R04231, EC 6.3.2.5). Catalysed by phosphopantothenoylcysteine decarboxylase / phosphopantothenate---cysteine ligase: coaBC (EYD13_08870).
(3) (R)-4'-Phosphopantothenoyl-L-cysteine <=> Pantetheine 4'-phosphate. (R)-4'-Phosphopantothenoyl-L-cysteine <=> Pantetheine 4'-phosphate + CO2 (R03269, EC 4.1.1.36). Catalysed by phosphopantothenoylcysteine decarboxylase / phosphopantothenate---cysteine ligase: coaBC.
(4) Pantetheine 4'-phosphate <=> Dephospho-CoA. ATP + Pantetheine 4'-phosphate <=> Diphosphate + Dephospho-CoA (R03035, EC 2.7.7.3). Catalysed by pantetheine-phosphate adenylyltransferase: coaD (EYD13_05130).
(5) Dephospho-CoA <=> CoA. ATP + Dephospho-CoA <=> ADP + CoA (R00130, EC 2.7.1.24). Catalysed by dephospho-CoA kinase: coaE (EYD13_14415).

## Biotin biosynthesis, pimeloyl-ACP/CoA => biotin (module M00123, complete in this genome)
(1) Pimeloyl-[acyl-carrier protein] <=> 8-Amino-7-oxononanoate. Pimeloyl-[acyl-carrier protein] + L-Alanine <=> 8-Amino-7-oxononanoate + Acyl-carrier protein + CO2 (R10124, EC 2.3.1.47). Catalysed by 8-amino-7-oxononanoate synthase: bioF1 (EYD13_05510).
(2) New starting compound: Pimeloyl-CoA <=> 8-Amino-7-oxononanoate. Pimeloyl-CoA + L-Alanine <=> 8-Amino-7-oxononanoate + CoA + CO2 (R03210, EC 2.3.1.47). Catalysed by 8-amino-7-oxononanoate synthase: bioF1.
(3) 8-Amino-7-oxononanoate <=> 7,8-Diaminononanoate. S-Adenosyl-L-methionine + 8-Amino-7-oxononanoate <=> S-Adenosyl-4-methylthio-2-oxobutanoate + 7,8-Diaminononanoate (R03231, EC 2.6.1.62). Catalysed by adenosylmethionine---8-amino-7-oxononanoate aminotransferase: bioA (EYD13_05890).
(4) 7,8-Diaminononanoate <=> Dethiobiotin. ATP + 7,8-Diaminononanoate + CO2 <=> ADP + Orthophosphate + Dethiobiotin (R03182, EC 6.3.3.3). Catalysed by dethiobiotin synthetase: bioD (EYD13_05900).
(5) Dethiobiotin <=> Biotin. Dethiobiotin + Sulfur donor + 2 S-Adenosyl-L-methionine + 2 e- + 2 H+ <=> Biotin + 2 L-Methionine + 2 5'-Deoxyadenosine (R01078, EC 2.8.1.6). Catalysed by biotin synthase: bioB (EYD13_05905).

## Galactofuranan biosynthesis, decaprenyl phosphate + UDP-GlcNAc (+ dTDP-Rha/UDP-Galf) => GL-5 (module M00888, complete in this genome)
(1) Decaprenol phosphate + UDP-N-acetyl-D-glucosamine <=> GlcNAc-pyrophosphoryldecaprenol. UDP-N-acetyl-D-glucosamine + Decaprenol phosphate <=> UMP + GlcNAc-pyrophosphoryldecaprenol (R12075, EC 2.7.8.35). Catalysed by UDP-GlcNAc:undecaprenyl-phosphate/decaprenyl-phosphate GlcNAc-1-phosphate transferase: wecA (EYD13_16365).
(2) GlcNAc-pyrophosphoryldecaprenol + dTDP-L-rhamnose <=> Rhamnosyl-N-acetyl-glucosaminyl-decaprenyl diphosphate. dTDP-L-rhamnose + GlcNAc-pyrophosphoryldecaprenol <=> dTDP + Rhamnosyl-N-acetyl-glucosaminyl-decaprenyl diphosphate (R12077, EC 2.4.1.289). Catalysed by N-acetylglucosaminyl-diphospho-decaprenol L-rhamnosyltransferase: wbbL2 (EYD13_03445).
(3) Rhamnosyl-N-acetyl-glucosaminyl-decaprenyl diphosphate + UDP-alpha-D-galactofuranose <=> Glycolipid 3. UDP-alpha-D-galactofuranose + Rhamnosyl-N-acetyl-glucosaminyl-decaprenyl diphosphate <=> UDP + Glycolipid 3 (R12078, EC 2.4.1.287). Catalysed by rhamnopyranosyl-N-acetylglucosaminyl-diphospho-decaprenol beta-1,3/1,4-galactofuranosyltransferase: glfT2 (EYD13_00850).
(4) Glycolipid 3 <=> Glycolipid 4. UDP-alpha-D-galactofuranose + Glycolipid 3 <=> UDP + Glycolipid 4 (R12079, EC 2.4.1.287). Catalysed by rhamnopyranosyl-N-acetylglucosaminyl-diphospho-decaprenol beta-1,3/1,4-galactofuranosyltransferase: glfT2.
(5) Glycolipid 4 <=> Glycolipid 5. UDP-alpha-D-galactofuranose + Glycolipid 4 <=> UDP + Glycolipid 5 (R12080, EC 2.4.1.288). Catalysed by galactofuranosylgalactofuranosylrhamnosyl-N-acetylglucosaminyl-diphospho-decaprenol beta-1,5/1,6-galactofuranosyltransferase: glfT1 (EYD13_00815).

## Methionine degradation (module M00035, complete in this genome)
(1) L-Methionine <=> S-Adenosyl-L-methionine. Orthophosphate + Diphosphate + S-Adenosyl-L-methionine <=> ATP + L-Methionine + H2O (R00177, EC 2.5.1.6). Catalysed by S-adenosylmethionine synthetase: metK1 (EYD13_08875), metK2 (EYD13_14835).
(2) S-Adenosyl-L-methionine <=> S-Adenosyl-L-homocysteine. S-Adenosyl-L-methionine + DNA cytosine <=> S-Adenosyl-L-homocysteine + 5-Methylcytosine in DNA (R04858, EC 2.1.1.37). Catalysed by DNA (cytosine-5)-methyltransferase 1: haeIIIM (EYD13_17840).
(3) S-Adenosyl-L-homocysteine <=> L-Homocysteine. S-Adenosyl-L-homocysteine + H2O <=> Adenosine + L-Homocysteine (R00192, EC 3.13.2.1). Catalysed by adenosylhomocysteinase: ahcY (EYD13_14820).
(4) L-Serine + L-Homocysteine <=> L-Cystathionine. L-Serine + L-Homocysteine <=> L-Cystathionine + H2O (R01290, EC 4.2.1.22). Catalysed by cystathionine beta-synthase: cbs (EYD13_17670).

## Adenine ribonucleotide biosynthesis, IMP => ADP,ATP (module M00049, complete in this genome)
(1) IMP <=> N6-(1,2-Dicarboxyethyl)-AMP. GTP + IMP + L-Aspartate <=> GDP + Orthophosphate + N6-(1,2-Dicarboxyethyl)-AMP (R01135, EC 6.3.4.4). Catalysed by adenylosuccinate synthase: purA (EYD13_21235).
(2) N6-(1,2-Dicarboxyethyl)-AMP <=> AMP. N6-(1,2-Dicarboxyethyl)-AMP <=> Fumarate + AMP (R01083, EC 4.3.2.2). Catalysed by adenylosuccinate lyase: purB.
(3) AMP <=> ADP. ATP + AMP <=> 2 ADP (R00127, EC 2.7.4.3). Catalysed by adenylate kinase: adk (EYD13_02380).
(4) ADP <=> ATP. ATP + NDP <=> ADP + Nucleoside triphosphate (R00331, EC 2.7.4.6). Catalysed by nucleoside-diphosphate kinase: ndk.

## Entner-Doudoroff pathway, glucose-6P => glyceraldehyde-3P + pyruvate (module M00008, complete in this genome)
(1) beta-D-Glucose 6-phosphate <=> D-Glucono-1,5-lactone 6-phosphate. Reaction R02736 (zwf), as in step 1 of module M00004.
(2) D-Glucono-1,5-lactone 6-phosphate <=> 6-Phospho-D-gluconate. Reaction R02035 (pgl), as in step 2 of module M00004.
(3) 6-Phospho-D-gluconate <=> 2-Dehydro-3-deoxy-6-phospho-D-gluconate. 6-Phospho-D-gluconate <=> 2-Dehydro-3-deoxy-6-phospho-D-gluconate + H2O (R02036, EC 4.2.1.12). Catalysed by phosphogluconate dehydratase: edd (EYD13_15210).
(4) 2-Dehydro-3-deoxy-6-phospho-D-gluconate <=> D-Glyceraldehyde 3-phosphate + Pyruvate (R05605, EC 4.1.2.14). Catalysed by 2-dehydro-3-deoxyphosphogluconate aldolase / (4S)-4-hydroxy-2-oxoglutarate aldolase: eda (EYD13_15215).

## Glycine cleavage system (module M00621, complete in this genome)
(1) Glycine + Lipoylprotein <=> [Protein]-S8-aminomethyldihydrolipoyllysine + CO2 (R03425, EC 1.4.4.2). Catalysed by glycine cleavage system P protein (glycine dehydrogenase): gcvP (EYD13_07180).
